Alanine and aspartate metabolism in Listeria monocytogenes J0161
Subsystem of Listeria_monocytogenes_J0161_FSL_R2_499 (opencobra/cobratoolbox), a genome-scale metabolic model of Listeria monocytogenes J0161. It holds 10 reactions and 15 genes.

reaction | equation | compartment | EC | gene rule | PMID
Alanine dehydrogenase (EC 1.4.1.1) | Water + Nicotinamide adenine dinucleotide + L-alanine ⇌ proton + Nicotinamide adenine dinucleotide - reduced + pyruvate + Ammonium | cytosol | - | 393130.11.peg.1626 | -
alanine racemase | L-alanine ⇌ D-alanine | cytosol | 5.1.1.1 | 393130.11.peg.937 | -
D-alanine--D-alanine ligase (EC 6.3.2.4) | ATP + 2 D-alanine → proton + hydrogenphosphate + ADP + D-Alanyl-D-alanine | cytosol | - | 393130.11.peg.905 | -
D-Amino acid dehydrogenase | Water + D-alanine + Flavin adenine dinucleotide oxidized → pyruvate + Ammonium + Flavin adenine dinucleotide reduced | cytosol | 1.4.99.1 | 393130.11.peg.1958 | -
argininosuccinate lyase | N(omega)-(L-Arginino)succinate ⇌ Fumarate + L-argininium(1+) | cytosol | 4.3.2.1 | 393130.11.peg.2141 or 393130.11.peg.1819 | -
argininosuccinate synthase, reversible | ATP + L-aspartate(1-) + L-citrulline ⇌ proton + AMP + Diphosphate + N(omega)-(L-Arginino)succinate | cytosol | - | 393130.11.peg.2140 | -
asparagine synthase (glutamine-hydrolysing) | Water + ATP + L-glutamine + L-aspartate(1-) → proton + AMP + Diphosphate + L-glutamate(1-) + L-asparagine | cytosol | 6.3.5.4 | 393130.11.peg.1708 | -
L-Asparagine amidohydrolase Alanine and aspartate metabolism / Cyanoamino acid metabolism / Nitrogen metabolism EC:3.5.1.1 EC:3.5.1.38 | Water + L-asparagine → Ammonium + L-aspartate(1-) | cytosol | - | 393130.11.peg.1989 | -
L-aspartase | L-aspartate(1-) → Ammonium + Fumarate | cytosol | 4.3.1.1 | 393130.11.peg.1481 or 393130.11.peg.2434 or 393130.11.peg.1277 | -
aspartate transaminase | 2-Oxoglutarate + L-aspartate(1-) ⇌ L-glutamate(1-) + Oxaloacetate | cytosol | 2.6.1.1 | 393130.11.peg.1945 or 393130.11.peg.2430 or 393130.11.peg.2307 | -